CoA synthesis in Leuconostoc mesenteroides subsp mesenteroides J18
Subsystem of AGORA2 Leuconostoc mesenteroides subsp mesenteroides J18, a genome-scale metabolic model of Leuconostoc mesenteroides subsp mesenteroides J18, version 2.01. It holds 10 reactions and 10 genes.
Reactions are grouped by the subsystem they have in other AGORA2 strains.

reaction | equation | compartment | EC | gene rule | PMID
2 dehydropantoate formaldehyde lyase 3 methyl 2 oxobutanoate forming | 2-Dehydropantoate <-> 3-methyl-2-oxobutanoate + formaldehyde | cytoplasm | - | MI1_RS03515 | -
acyl-carrier protein synthase | apoprotein + CoA -> acyl carrier protein + H+ + adenosine 3,5-bismonophosphate(4-) | cytoplasm | 2.7.8.7 | MI1_RS08030 | -
2-dehydropantoate 2-reductase | 2-Dehydropantoate + H+ + NADPH -> NADP+ + (R)-Pantoate | cytoplasm | 1.1.1.169 | 1107880.3.1307.peg or 1107880.3.205.peg | -
Pantothenate Kinase | ATP + (R)-Pantothenate -> D-4-Phosphopantothenate + ADP + H+ | cytoplasm | 2.7.1.33 | 1107880.3.1624_8.peg | -
Phosphopantothenate-Cysteine Ligase | D-4-Phosphopantothenate + ATP + L-cysteine -> N-((R)-4-Phosphopantothenoyl)-L-cysteine + AMP + H+ + Diphosphate | cytoplasm | 6.3.2.-, 6.3.2.5 | MI1_RS05535 | -
Phosphopantothenoylcysteine Decarboxylase | N-((R)-4-Phosphopantothenoyl)-L-cysteine + H+ -> CO2 + Pantetheine 4-phosphate | cytoplasm | 4.1.1.36 | 1107880.3.1080.peg | -
Phosphopantetheine Adenylyltransferase (Ec 2.7.7.3) | ATP + H+ + Pantetheine 4-phosphate -> Dephospho-CoA + Diphosphate | cytoplasm | - | 1107880.3.1426_15.peg or 1107880.3.670_16.peg | -
Dephospho Coenzyme A Kinase | ATP + Dephospho-CoA -> ADP + CoA + H+ | cytoplasm | 2.7.1.24 | 1107880.3.468_12.peg | -
ATP:Pantothenate 4-Phosphotransferase | ATP + pantetheine <-> ADP + H+ + Pantetheine 4-phosphate | cytoplasm | 2.7.1.33 | 1107880.3.1624_8.peg | -
(R)-4-Phosphopantothenate:L-Cysteine Ligase Ec:6.3.2.5 | D-4-Phosphopantothenate + CTP + L-cysteine -> N-((R)-4-Phosphopantothenoyl)-L-cysteine + CMP + H+ + Diphosphate | cytoplasm | 6.3.2.5 | 1107880.3.1080.peg | -

Genes: MI1_RS03515, MI1_RS08030, 1107880.3.468_12.peg, 1107880.3.1307.peg, 1107880.3.205.peg, 1107880.3.1624_8.peg, 1107880.3.1080.peg, MI1_RS05535, 1107880.3.1426_15.peg, 1107880.3.670_16.peg